Path2Models BMID000000140664: Carbon fixation in photosynthetic organisms
Organism: Thermoproteus tenax (strain ATCC 35583 / NBRC 100435 / JCM 9277 / Kra 1)
19 reactions and 31 genes.
The model assigns no subsystems; reactions are grouped by the KEGG pathway of their KEGG reaction, so a group may be only a fragment of its pathway. Arrows are two-way because the pipeline did not curate directions.

- D-fructofuranose 1,6-bisphosphate(4-) <=> D-glyceraldehyde 3-phosphate + glycerone phosphate in the intracellular. D-fructose-1,6-bisphosphate D-glyceraldehyde-3-phosphate-lyase (glycerone-phosphate-forming) (EC 4.1.2.13), encoded by TTX_RS06110 or fbp or MetaCyc_GJSY_1253_MONOMER.
- glycerone phosphate <=> D-glyceraldehyde 3-phosphate in the intracellular. D-glyceraldehyde-3-phosphate aldose-ketose-isomerase (EC 5.3.1.1), encoded by tpiA or MetaCyc_GJSY_491_MONOMER.
- H(+) + NADH(2-) + 3-phosphonato-D-glyceroyl phosphate(4-) <=> D-glyceraldehyde 3-phosphate + NAD(+) + phosphate in the intracellular. D-glyceraldehyde-3-phosphate:NAD+ oxidoreductase (phosphorylating) (EC 1.2.1.12, 1.2.1.13, 1.2.1.59), encoded by TTX_RS07365.
- H(+) + 3-phosphonato-D-glyceroyl phosphate(4-) + NADPH <=> NADP(+) + D-glyceraldehyde 3-phosphate + phosphate in the intracellular. D-glyceraldehyde-3-phosphate:NADP+ oxidoreductase (phosphorylating) (EC 1.2.1.13, 1.2.1.59), encoded by TTX_RS07365 or MetaCyc_GJSY_1508_MONOMER.
- sedoheptulose 7-phosphate(2-) + D-glyceraldehyde 3-phosphate <=> D-xylulose 5-phosphate(2-) + D-ribose 5-phosphate in the intracellular. Sedoheptulose-7-phosphate:D-glyceraldehyde-3-phosphate glycolaldehyde transferase (EC 2.2.1.1), encoded by TTX_RS08470 or TTX_RS08475 or MetaCyc_GJSY_1734_MONOMER or MetaCyc_GJSY_1735_MONOMER.
- D-ribulose 5-phosphate(2-) <=> D-ribose 5-phosphate in the intracellular. D-ribose-5-phosphate aldose-ketose-isomerase (EC 5.3.1.20, 5.3.1.6), encoded by rpiA or MetaCyc_GJSY_2024_MONOMER.
- D-xylulose 5-phosphate(2-) + D-erythrose 4-phosphate(2-) <=> D-glyceraldehyde 3-phosphate + beta-D-fructofuranose 6-phosphate(2-) in the intracellular. D-Fructose 6-phosphate:D-glyceraldehyde-3-phosphate glycolaldehyde transferase (EC 2.2.1.1), encoded by TTX_RS08470 or TTX_RS08475 or MetaCyc_GJSY_1734_MONOMER or MetaCyc_GJSY_1735_MONOMER.
- H2O + D-fructofuranose 1,6-bisphosphate(4-) <=> beta-D-fructofuranose 6-phosphate(2-) + phosphate in the intracellular. D-Fructose-1,6-bisphosphate 1-phosphohydrolase (EC 3.1.3.11), encoded by fbp or TTX_RS06105 or MetaCyc_GJSY_1742_MONOMER.
- H(+) + oxaloacetate + NADPH <=> NADP(+) + (S)-malate in the intracellular. (S)-malate:NADP+ oxidoreductase (EC 1.1.1.299, 1.1.1.82), encoded by TTX_RS06835.
- H(+) + NADH(2-) + oxaloacetate <=> NAD(+) + (S)-malate in the intracellular. (S)-malate:NAD+ oxidoreductase (EC 1.1.1.299, 1.1.1.37, 1.1.1.38), encoded by TTX_RS06835 or MetaCyc_GJSY_1402_MONOMER.
- NAD(+) + (S)-malate <=> NADH(2-) + CO(2) + pyruvate in the intracellular. (S)-malate:NAD+ oxidoreductase (decarboxylating) (EC 1.1.1.38, 1.1.1.39, 1.1.1.40, 4.1.1.3), encoded by TTX_RS07280 or MetaCyc_GJSY_1491_MONOMER.
- H(+) + oxaloacetate + phosphate <=> CO(2) + H2O + phosphoenolpyruvate in the intracellular. phosphate:oxaloacetate carboxy-lyase (adding phosphate;phosphoenolpyruvate-forming) (EC 4.1.1.31), encoded by ppcA or ppcA.
- CO(2) + ADP + phosphoenolpyruvate <=> ATP + oxaloacetate in the intracellular. ATP:oxaloacetate carboxy-lyase (transphosphorylating;phosphoenolpyruvate-forming) (EC 4.1.1.49), encoded by ppcA or ppcA or MetaCyc_GJSY_1091_MONOMER or MetaCyc_GJSY_1810_MONOMER.
- oxaloacetate + L-glutamate <=> 2-oxoglutarate + L-aspartate(1-) in the intracellular. L-Aspartate:2-oxoglutarate aminotransferase (EC 2.6.1.1), encoded by TTX_RS04100 or TTX_RS08455 or MetaCyc_GJSY_838_MONOMER or MetaCyc_GJSY_1714_MONOMER or MetaCyc_GJSY_1731_MONOMER.
- pyruvate + L-glutamate <=> 2-oxoglutarate + L-alanine zwitterion in the intracellular. L-Alanine:2-oxoglutarate aminotransferase (EC 2.6.1.2), encoded by TTX_RS04100 or TTX_RS08455.
- CO(2) + pyruvate + NADPH <=> NADP(+) + (S)-malate in the intracellular. (S)-Malate:NADP+ oxidoreductase(oxaloacetate-decarboxylating) (EC 1.1.1.38, 1.1.1.39, 1.1.1.40, 4.1.1.3), encoded by MetaCyc_GJSY_1491_MONOMER.
- pyruvate + ATP + phosphate <=> H(+) + diphosphate(3-) + AMP + phosphoenolpyruvate in the intracellular. ATP:pyruvate,phosphate phosphotransferase (EC 2.7.9.1), encoded by ppdK or MetaCyc_GJSY_673_MONOMER.
- D-erythrose 4-phosphate(2-) + glycerone phosphate <=> sedoheptulose 1,7-bisphosphate(4-) in the intracellular. Sedoheptulose 1,7-bisphosphate D-glyceraldehyde-3-phosphate-lyase (EC 4.1.2.-, 4.1.2.13), encoded by TTX_RS06110 or fbp.
- 3-phosphonato-D-glyceroyl phosphate(4-) + ADP <=> 3-phospho-D-glycerate + ATP in the intracellular. ATP:3-phospho-D-glycerate 1-phosphotransferase (EC 2.7.2.3), encoded by TTX_RS07370 or MetaCyc_GJSY_1509_MONOMER.

Genes: TTX_RS06110, fbp, MetaCyc_GJSY_1253_MONOMER, tpiA, MetaCyc_GJSY_491_MONOMER, TTX_RS06105, MetaCyc_GJSY_1742_MONOMER, TTX_RS07370, MetaCyc_GJSY_1509_MONOMER, TTX_RS07365, MetaCyc_GJSY_1508_MONOMER, TTX_RS06835, MetaCyc_GJSY_1402_MONOMER, TTX_RS08470, TTX_RS08475, MetaCyc_GJSY_1734_MONOMER, MetaCyc_GJSY_1735_MONOMER, rpiA, MetaCyc_GJSY_2024_MONOMER, TTX_RS04100, TTX_RS08455, MetaCyc_GJSY_838_MONOMER, MetaCyc_GJSY_1714_MONOMER, MetaCyc_GJSY_1731_MONOMER, ppcA, ppdK, MetaCyc_GJSY_673_MONOMER, TTX_RS07280, MetaCyc_GJSY_1491_MONOMER, MetaCyc_GJSY_1091_MONOMER, MetaCyc_GJSY_1810_MONOMER